A KEGG organism pathway
Organism: Amycolatopsis sp. FBCC-B4732 (Prokaryotes > Bacteria > Actinomycetota > Amycolatopsis)
The steps and any description are KEGG's general ones. This genome's genes are matched to them by orthology.
Only part of this genome's gene assignments is listed here.

Reaction sequence 1
1) alpha-D-Glucose => alpha-D-Glucose 6-phosphate. ATP + alpha-D-Glucose <=> ADP + alpha-D-Glucose 6-phosphate (R01786, EC 2.7.1.2). Catalysed by glucokinase: MUY14_01340, MUY14_24200. Alternatively: Polyphosphate + alpha-D-Glucose <=> Polyphosphate + alpha-D-Glucose 6-phosphate (R02189, EC 2.7.1.63). Catalysed by polyphosphate glucokinase: MUY14_23365.
2) alpha-D-Glucose 6-phosphate <=> D-Fructose 6-phosphate (R13199, EC 5.3.1.9). Catalysed by glucose-6-phosphate isomerase: MUY14_22190.
3) D-Fructose 6-phosphate => D-Fructose 1,6-bisphosphate. ATP + D-Fructose 6-phosphate <=> ADP + D-Fructose 1,6-bisphosphate (R00756, EC 2.7.1.11). Catalysed by ATP-dependent phosphofructokinase / diphosphate-dependent phosphofructokinase: MUY14_24155.
4) D-Fructose 1,6-bisphosphate <=> Glycerone phosphate + D-Glyceraldehyde 3-phosphate (R01068, EC 4.1.2.13). Catalysed by fructose-bisphosphate aldolase, class II: fbaA (MUY14_20750), MUY14_29505, fbaA (MUY14_38025); fructose-bisphosphate aldolase, class I: MUY14_08230.
5) Glycerone phosphate <=> D-Glyceraldehyde 3-phosphate. D-Glyceraldehyde 3-phosphate <=> Glycerone phosphate (R01015, EC 5.3.1.1). Catalysed by triosephosphate isomerase (TIM): tpiA (MUY14_22235).
6) D-Glyceraldehyde 3-phosphate <=> 3-Phospho-D-glyceroyl phosphate. D-Glyceraldehyde 3-phosphate + Orthophosphate + NAD+ <=> 3-Phospho-D-glyceroyl phosphate + NADH + H+ (R01061, EC 1.2.1.12). Catalysed by glyceraldehyde 3-phosphate dehydrogenase (phosphorylating): gap (MUY14_08620), gap (MUY14_22245).
7) 3-Phospho-D-glyceroyl phosphate <=> 3-Phospho-D-glycerate. ATP + 3-Phospho-D-glycerate <=> ADP + 3-Phospho-D-glyceroyl phosphate (R01512, EC 2.7.2.3). Catalysed by phosphoglycerate kinase: MUY14_22240.
8) 3-Phospho-D-glycerate <=> 2-Phospho-D-glycerate. 2-Phospho-D-glycerate <=> 3-Phospho-D-glycerate (R01518, EC 5.4.2.11). Catalysed by 2,3-bisphosphoglycerate-dependent phosphoglycerate mutase: MUY14_34310.
9) 2-Phospho-D-glycerate <=> Phosphoenolpyruvate. 2-Phospho-D-glycerate <=> Phosphoenolpyruvate + H2O (R00658, EC 4.2.1.11). Catalysed by enolase 1/2/3: eno (MUY14_10610), eno (MUY14_20745), eno (MUY14_42810).
10) Phosphoenolpyruvate => Pyruvate. ATP + Pyruvate <=> ADP + Phosphoenolpyruvate (R00200, EC 2.7.1.40). Catalysed by pyruvate kinase: pyk (MUY14_24110).

Reaction sequence 2
1) Acetyl-CoA + Oxaloacetate <=> Citrate. Citrate + CoA <=> Acetyl-CoA + H2O + Oxaloacetate (R00351, EC 2.3.3.1). Catalysed by citrate synthase: MUY14_13330, MUY14_41520, MUY14_41635.
2) Citrate => Isocitrate. Citrate <=> cis-Aconitate + H2O (R01325, EC 4.2.1.3). Catalysed by aconitate hydratase: MUY14_12840. Then: Isocitrate <=> cis-Aconitate + H2O (R01900, EC 4.2.1.3). Catalysed by aconitate hydratase: MUY14_12840. Alternatively: Citrate <=> Isocitrate (R01324, EC 4.2.1.3). Catalysed by aconitate hydratase: MUY14_12840.
3) Isocitrate => 2-Oxoglutarate. Isocitrate + NADP+ <=> Oxalosuccinate + NADPH + H+ (R01899, EC 1.1.1.42). Catalysed by isocitrate dehydrogenase: MUY14_32640. Then: Oxalosuccinate <=> 2-Oxoglutarate + CO2 (R00268, EC 1.1.1.42). Catalysed by isocitrate dehydrogenase: MUY14_32640. Alternatively: Isocitrate + NADP+ <=> 2-Oxoglutarate + CO2 + NADPH + H+ (R00267, EC 1.1.1.42). Catalysed by isocitrate dehydrogenase: MUY14_32640.
4) 2-Oxoglutarate + Enzyme N6-(lipoyl)lysine => [Dihydrolipoyllysine-residue succinyltransferase] S-succinyldihydrolipoyllysine. 2-Oxoglutarate + Thiamin diphosphate <=> 3-Carboxy-1-hydroxypropyl-ThPP + CO2 (R00621, EC 1.2.4.2). Catalysed by multifunctional 2-oxoglutarate metabolism enzyme: MUY14_44555. Then: 3-Carboxy-1-hydroxypropyl-ThPP + Enzyme N6-(lipoyl)lysine <=> [Dihydrolipoyllysine-residue succinyltransferase] S-succinyldihydrolipoyllysine + Thiamin diphosphate (R03316, EC 1.2.4.2). Catalysed by multifunctional 2-oxoglutarate metabolism enzyme: MUY14_44555. Alternatively: 2-Oxoglutarate + Enzyme N6-(lipoyl)lysine <=> [Dihydrolipoyllysine-residue succinyltransferase] S-succinyldihydrolipoyllysine + CO2 (R01700, EC 1.2.4.2). Catalysed by multifunctional 2-oxoglutarate metabolism enzyme: MUY14_44555.
5) [Dihydrolipoyllysine-residue succinyltransferase] S-succinyldihydrolipoyllysine => Succinyl-CoA + Enzyme N6-(dihydrolipoyl)lysine. Succinyl-CoA + Enzyme N6-(dihydrolipoyl)lysine <=> CoA + [Dihydrolipoyllysine-residue succinyltransferase] S-succinyldihydrolipoyllysine (R02570, EC 2.3.1.61). Catalysed by multifunctional 2-oxoglutarate metabolism enzyme: MUY14_44555.
6) Enzyme N6-(dihydrolipoyl)lysine => Enzyme N6-(lipoyl)lysine. Enzyme N6-(dihydrolipoyl)lysine + NAD+ <=> Enzyme N6-(lipoyl)lysine + NADH + H+ (R07618, EC 1.8.1.4). Catalysed by dihydrolipoyl dehydrogenase: lpdA (MUY14_01880), lpdA (MUY14_25605).
Alternative to steps 4-5: 2-Oxoglutarate <=> Succinyl-CoA. 2 Reduced ferredoxin + Succinyl-CoA + CO2 + 2 H+ <=> 2 Oxidized ferredoxin + 2-Oxoglutarate + CoA (R01197, EC 1.2.7.11, 1.2.7.3). Catalysed by 2-oxoglutarate/2-oxoacid ferredoxin oxidoreductase subunit alpha: MUY14_33875; 2-oxoglutarate/2-oxoacid ferredoxin oxidoreductase subunit beta: MUY14_33880.
7) Succinyl-CoA <=> Succinate. ATP + Succinate + CoA <=> ADP + Orthophosphate + Succinyl-CoA (R00405, EC 6.2.1.5). Catalysed by succinyl-CoA synthetase alpha subunit: sucD (MUY14_14185), sucD (MUY14_32805); succinyl-CoA synthetase beta subunit: sucC (MUY14_14180), sucC (MUY14_32810).
8) Succinate <=> Fumarate. Quinone + Succinate <=> Hydroquinone + Fumarate (R02164, EC 1.3.5.1). Catalysed by succinate dehydrogenase flavoprotein subunit: MUY14_19435, MUY14_24680, sdhA (MUY14_32550); succinate dehydrogenase iron-sulfur subunit: MUY14_19430, MUY14_24675, MUY14_32555; succinate dehydrogenase cytochrome b subunit: MUY14_19440, sdhC (MUY14_32540); succinate dehydrogenase membrane anchor subunit: MUY14_32545.
9) Fumarate <=> (S)-Malate. (S)-Malate <=> Fumarate + H2O (R01082, EC 4.2.1.2). Catalysed by fumarate hydratase, class I: MUY14_23565; fumarate hydratase, class II: MUY14_43960.
10) (S)-Malate <=> Oxaloacetate. (S)-Malate + NAD+ <=> Oxaloacetate + NADH + H+ (R00342, EC 1.1.1.37). Catalysed by malate dehydrogenase: MUY14_13800.

Reaction sequence 3 (genes listed for only part of it)
1) Acetyl-CoA + Oxaloacetate <=> Citrate. Reaction R00351 (MUY14_13330, MUY14_41520, MUY14_41635), as in step 1 of reaction sequence 2.
2) Citrate => cis-Aconitate. Reaction R01325 (MUY14_12840), as in step 2 of reaction sequence 2.
3) cis-Aconitate => Isocitrate. Reaction R01900 (MUY14_12840), as in step 2 of reaction sequence 2.
4) Isocitrate => Glyoxylate. Isocitrate <=> Succinate + Glyoxylate (R00479, EC 4.1.3.1). Catalysed by isocitrate/methylisocitrate lyase: aceA (MUY14_28290).
5) Acetyl-CoA + Glyoxylate => (S)-Malate. (S)-Malate + CoA <=> Acetyl-CoA + H2O + Glyoxylate (R00472, EC 2.3.3.9). Catalysed by malate synthase: aceB (MUY14_26915), aceB (MUY14_28285). Alternatively: L-Malyl-CoA <=> Acetyl-CoA + Glyoxylate (R00473, EC 4.1.3.24). Catalysed by malyl-CoA/(S)-citramalyl-CoA lyase: MUY14_36265. Then: L-Malyl-CoA + H2O <=> (S)-Malate + CoA (R10612).
6) (S)-Malate <=> Oxaloacetate. Reaction R00342 (MUY14_13800), as in step 10 of reaction sequence 2.

Reaction sequence 4
1) beta-D-Glucose 6-phosphate => D-Glucono-1,5-lactone 6-phosphate. beta-D-Glucose 6-phosphate + NADP+ <=> D-Glucono-1,5-lactone 6-phosphate + NADPH + H+ (R02736, EC 1.1.1.363, 1.1.1.49). Catalysed by glucose-6-phosphate 1-dehydrogenase: MUY14_07725, zwf (MUY14_22195). Alternatively: beta-D-Glucose 6-phosphate + NAD+ <=> D-Glucono-1,5-lactone 6-phosphate + NADH + H+ (R10907, EC 1.1.1.363). Catalysed by glucose-6-phosphate 1-dehydrogenase: MUY14_07725, zwf.
2) D-Glucono-1,5-lactone 6-phosphate => 6-Phospho-D-gluconate. D-Glucono-1,5-lactone 6-phosphate + H2O <=> 6-Phospho-D-gluconate (R02035, EC 3.1.1.31). Catalysed by 6-phosphogluconolactonase: pgl (MUY14_22205).
3) 6-Phospho-D-gluconate => D-Ribulose 5-phosphate. 6-Phospho-D-gluconate + NADP+ <=> D-Ribulose 5-phosphate + CO2 + NADPH + H+ (R01528, EC 1.1.1.44). Catalysed by 6-phosphogluconate dehydrogenase: gndA (MUY14_34625), gnd (MUY14_36700). Alternatively: 6-Phospho-D-gluconate + NAD+ <=> D-Ribulose 5-phosphate + CO2 + NADH + H+ (R10221, EC 1.1.1.343). Catalysed by 6-phosphogluconate dehydrogenase: gndA, gnd.

Reaction sequence 5 (genes listed for only part of it)
1) D-Fructose 6-phosphate + D-Glyceraldehyde 3-phosphate <=> D-Erythrose 4-phosphate + D-Xylulose 5-phosphate (R01067, EC 2.2.1.1). Catalysed by transketolase: tkt (MUY14_22180).
2) D-Erythrose 4-phosphate + D-Fructose 6-phosphate <=> Sedoheptulose 7-phosphate + D-Glyceraldehyde 3-phosphate. Sedoheptulose 7-phosphate + D-Glyceraldehyde 3-phosphate <=> D-Erythrose 4-phosphate + D-Fructose 6-phosphate (R08575, EC 2.2.1.2). Catalysed by transaldolase: tal (MUY14_22185).
3) Sedoheptulose 7-phosphate + D-Glyceraldehyde 3-phosphate <=> D-Ribose 5-phosphate + D-Xylulose 5-phosphate (R01641, EC 2.2.1.1). Catalysed by transketolase: tkt.
4) D-Xylulose 5-phosphate <=> D-Ribulose 5-phosphate. D-Ribulose 5-phosphate <=> D-Xylulose 5-phosphate (R01529, EC 5.1.3.1). Catalysed by ribulose-phosphate 3-epimerase: rpe (MUY14_22380).
5) D-Ribulose 5-phosphate <=> D-Ribose 5-phosphate. Reaction R01056.

Reaction sequence 6
1) beta-D-Glucose 6-phosphate => D-Glucono-1,5-lactone 6-phosphate. Reaction R02736 (MUY14_07725, zwf), as in step 1 of reaction sequence 4.
2) D-Glucono-1,5-lactone 6-phosphate => 6-Phospho-D-gluconate. Reaction R02035 (pgl), as in step 2 of reaction sequence 4.
3) 6-Phospho-D-gluconate => 2-Dehydro-3-deoxy-6-phospho-D-gluconate. 6-Phospho-D-gluconate <=> 2-Dehydro-3-deoxy-6-phospho-D-gluconate + H2O (R02036, EC 4.2.1.12). Catalysed by phosphogluconate dehydratase: edd (MUY14_24695).
4) 2-Dehydro-3-deoxy-6-phospho-D-gluconate <=> D-Glyceraldehyde 3-phosphate + Pyruvate (R05605, EC 4.1.2.14). Catalysed by 2-dehydro-3-deoxyphosphogluconate aldolase / (4S)-4-hydroxy-2-oxoglutarate aldolase: MUY14_45615.

Reaction sequence 7
1) Glycine + Lipoylprotein <=> [Protein]-S8-aminomethyldihydrolipoyllysine + CO2 (R03425, EC 1.4.4.2). Catalysed by glycine cleavage system P protein (glycine dehydrogenase): gcvP (MUY14_12675), gcvP (MUY14_27420).
2) [Protein]-S8-aminomethyldihydrolipoyllysine + Tetrahydrofolate <=> Dihydrolipoylprotein + 5,10-Methylenetetrahydrofolate + Ammonia (R04125, EC 2.1.2.10). Catalysed by glycine cleavage system T protein (aminomethyltransferase): gcvT (MUY14_27415).
3) Dihydrolipoylprotein => Lipoylprotein. Dihydrolipoylprotein + NAD+ <=> Lipoylprotein + NADH + H+ (R03815, EC 1.8.1.4). Catalysed by dihydrolipoyl dehydrogenase: lpdA.
4) From the substrate of step 2: Glycine + Tetrahydrofolate => Ammonia + 5,10-Methylenetetrahydrofolate. Glycine + Tetrahydrofolate + NAD+ <=> 5,10-Methylenetetrahydrofolate + Ammonia + CO2 + NADH + H+ (R01221, EC 1.4.1.27). Catalysed by glycine cleavage system P protein (glycine dehydrogenase): gcvP; dihydrolipoyl dehydrogenase: lpdA; glycine cleavage system T protein (aminomethyltransferase): gcvT; glycine cleavage system H protein: gcvH (MUY14_12635), gcvH (MUY14_27410).

Reaction sequence 8
1) 3-Phospho-D-glycerate => 3-Phosphonooxypyruvate. 3-Phospho-D-glycerate + NAD+ <=> 3-Phosphonooxypyruvate + NADH + H+ (R01513, EC 1.1.1.95). Catalysed by D-3-phosphoglycerate dehydrogenase / 2-oxoglutarate reductase: serA (MUY14_27995).
2) 3-Phosphonooxypyruvate => O-Phospho-L-serine. O-Phospho-L-serine + 2-Oxoglutarate <=> 3-Phosphonooxypyruvate + L-Glutamate (R04173, EC 2.6.1.52). Catalysed by phosphoserine aminotransferase: serC (MUY14_41470).
3) O-Phospho-L-serine => L-Serine. O-Phospho-L-serine + H2O <=> L-Serine + Orthophosphate (R00582, EC 3.1.3.3). Catalysed by phosphoserine phosphatase: serB (MUY14_45575).

Reaction sequence 9
1) Propanoyl-CoA => (S)-Methylmalonyl-CoA. ATP + Propanoyl-CoA + HCO3- <=> ADP + Orthophosphate + (S)-Methylmalonyl-CoA (R01859, EC 6.4.1.3). Catalysed by propionyl-CoA carboxylase beta subunit: MUY14_18645; acetyl-CoA/propionyl-CoA/long-chain acyl-CoA carboxylase, biotin carboxylase, biotin carboxyl carrier protein: MUY14_32130; propionyl-CoA/long-chain acyl-CoA carboxylase carboxyl transferase subunit: MUY14_32075; acyl-CoA carboxylase epsilon subunit: MUY14_32080.
2) (S)-Methylmalonyl-CoA => (R)-Methylmalonyl-CoA. (R)-Methylmalonyl-CoA <=> (S)-Methylmalonyl-CoA (R02765, EC 5.1.99.1). Catalysed by methylmalonyl-CoA/ethylmalonyl-CoA epimerase: mce (MUY14_28640).
3) (R)-Methylmalonyl-CoA <=> Succinyl-CoA (R00833, EC 5.4.99.2). Catalysed by methylmalonyl-CoA mutase: scpA (MUY14_32220), MUY14_32225.

Reaction sequence 10 (genes listed for only part of it)
1) CO2 + D-Ribulose 1,5-bisphosphate => 3-Phospho-D-glycerate. Reaction R00024.
2) 3-Phospho-D-glycerate <=> 3-Phospho-D-glyceroyl phosphate. Reaction R01512 (MUY14_22240), as in step 7 of reaction sequence 1.
3) 3-Phospho-D-glyceroyl phosphate <=> D-Glyceraldehyde 3-phosphate. Reaction R01061 (gap), as in step 6 of reaction sequence 1.
4) D-Glyceraldehyde 3-phosphate <=> Glycerone phosphate. Reaction R01015 (tpiA), as in step 5 of reaction sequence 1.
5) D-Glyceraldehyde 3-phosphate + Glycerone phosphate <=> D-Fructose 1,6-bisphosphate. Reaction R01068 (fbaA, MUY14_29505, MUY14_08230), as in step 4 of reaction sequence 1.
6) D-Fructose 1,6-bisphosphate => D-Fructose 6-phosphate. D-Fructose 1,6-bisphosphate + H2O <=> D-Fructose 6-phosphate + Orthophosphate (R00762, EC 3.1.3.11). Catalysed by fructose-1,6-bisphosphatase II: glpX (MUY14_43980).
7) D-Fructose 6-phosphate + D-Glyceraldehyde 3-phosphate <=> D-Erythrose 4-phosphate + D-Xylulose 5-phosphate. Reaction R01067 (tkt), as in step 1 of reaction sequence 5.
8) D-Erythrose 4-phosphate + Glycerone phosphate => Sedoheptulose 1,7-bisphosphate. Sedoheptulose 1,7-bisphosphate <=> Glycerone phosphate + D-Erythrose 4-phosphate (R01829, EC 4.1.2.13). Catalysed by fructose-bisphosphate aldolase, class II: fbaA, MUY14_29505; fructose-bisphosphate aldolase, class I: MUY14_08230.
9) From the product of step 7: D-Erythrose 4-phosphate + D-Fructose 6-phosphate <=> Sedoheptulose 7-phosphate + D-Glyceraldehyde 3-phosphate. Reaction R08575 (tal), as in step 2 of reaction sequence 5.
10) From the product of step 8: Sedoheptulose 1,7-bisphosphate => Sedoheptulose 7-phosphate. Reaction R01845.
11) Sedoheptulose 7-phosphate + D-Glyceraldehyde 3-phosphate <=> D-Ribose 5-phosphate + D-Xylulose 5-phosphate. Reaction R01641 (tkt), as in step 3 of reaction sequence 5.
12) D-Ribose 5-phosphate <=> D-Ribulose 5-phosphate. Reaction R01056.
13) From the product of step 11: D-Xylulose 5-phosphate <=> D-Ribulose 5-phosphate. Reaction R01529 (rpe), as in step 4 of reaction sequence 5.
14) D-Ribulose 5-phosphate => D-Ribulose 1,5-bisphosphate. Reaction R01523.

Reaction sequence 11 (genes listed for only part of it)
1) Acetyl-CoA <=> Pyruvate. 2 Reduced ferredoxin + Acetyl-CoA + CO2 + 2 H+ <=> 2 Oxidized ferredoxin + Pyruvate + CoA (R01196, EC 1.2.7.1, 1.2.7.11). Catalysed by pyruvate ferredoxin oxidoreductase alpha subunit: MUY14_08240; pyruvate ferredoxin oxidoreductase beta subunit: MUY14_08245; pyruvate ferredoxin oxidoreductase gamma subunit: MUY14_08235; 2-oxoglutarate/2-oxoacid ferredoxin oxidoreductase subunit alpha: MUY14_33875; 2-oxoglutarate/2-oxoacid ferredoxin oxidoreductase subunit beta: MUY14_33880.
2) Pyruvate => Phosphoenolpyruvate. ATP + Pyruvate + H2O <=> AMP + Phosphoenolpyruvate + Orthophosphate (R00199, EC 2.7.9.2). Catalysed by pyruvate, water dikinase: ppsA (MUY14_08520).
3) Phosphoenolpyruvate => Oxaloacetate. Reaction R00345.
Alternative to steps 2-3: Pyruvate => Oxaloacetate. ATP + Pyruvate + HCO3- <=> ADP + Orthophosphate + Oxaloacetate (R00344, EC 6.4.1.1). Catalysed by pyruvate carboxylase: MUY14_27655.
4) Oxaloacetate <=> (S)-Malate. Reaction R00342 (MUY14_13800), as in step 10 of reaction sequence 2.
5) (S)-Malate <=> Fumarate. Reaction R01082 (MUY14_23565, MUY14_43960), as in step 9 of reaction sequence 2.
6) Fumarate <=> Succinate. Reaction R02164 (MUY14_19435, MUY14_24680, sdhA, MUY14_19430, MUY14_24675, MUY14_32555, MUY14_19440, sdhC, MUY14_32545), as in step 8 of reaction sequence 2.
7) Succinate <=> Succinyl-CoA. Reaction R00405 (sucD, sucC), as in step 7 of reaction sequence 2.
8) Succinyl-CoA <=> 2-Oxoglutarate. Reaction R01197 (MUY14_33875, MUY14_33880), as in the alternative to steps 4-5 of reaction sequence 2.
9) 2-Oxoglutarate <=> Isocitrate. Reaction R00267 (MUY14_32640), as in step 3 of reaction sequence 2.
10) Isocitrate => cis-Aconitate. Reaction R01900 (MUY14_12840), as in step 2 of reaction sequence 2.
11) cis-Aconitate => Citrate. Reaction R01325 (MUY14_12840), as in step 2 of reaction sequence 2.
12) Citrate => (3S)-Citryl-CoA. Reaction R01322.
13) (3S)-Citryl-CoA => Oxaloacetate + Acetyl-CoA. Reaction R00354.

Further reactions
Acetyl-CoA => Malonyl-CoA. ATP + Acetyl-CoA + HCO3- <=> ADP + Orthophosphate + Malonyl-CoA (R00742, EC 6.4.1.2). Catalysed by acetyl-CoA/propionyl-CoA/long-chain acyl-CoA carboxylase, biotin carboxylase, biotin carboxyl carrier protein: MUY14_32130.
3-Hydroxypropionyl-CoA => Propenoyl-CoA. 3-Hydroxypropionyl-CoA <=> Propenoyl-CoA + H2O (R03045, EC 4.2.1.17). Catalysed by 3-hydroxyacyl-CoA dehydrogenase / enoyl-CoA hydratase / 3-hydroxybutyryl-CoA epimerase: MUY14_44845.
Propanoyl-CoA <=> L-erythro-3-Methylmalyl-CoA. Propanoyl-CoA + Glyoxylate <=> L-erythro-3-Methylmalyl-CoA (R00934, EC 4.1.3.24). Catalysed by malyl-CoA/(S)-citramalyl-CoA lyase: MUY14_36265.
(3S)-Citramalyl-CoA <=> Acetyl-CoA + Pyruvate (R00237, EC 4.1.3.25). Catalysed by malyl-CoA/(S)-citramalyl-CoA lyase: MUY14_36265.
Crotonoyl-CoA <=> (S)-3-Hydroxybutanoyl-CoA. (S)-3-Hydroxybutanoyl-CoA <=> Crotonoyl-CoA + H2O (R03026, EC 4.2.1.17). Catalysed by 3-hydroxyacyl-CoA dehydrogenase / enoyl-CoA hydratase / 3-hydroxybutyryl-CoA epimerase: MUY14_44845.
(S)-3-Hydroxybutanoyl-CoA <=> Acetoacetyl-CoA. (S)-3-Hydroxybutanoyl-CoA + NAD+ <=> Acetoacetyl-CoA + NADH + H+ (R01975, EC 1.1.1.35). Catalysed by 3-hydroxyacyl-CoA dehydrogenase / enoyl-CoA hydratase / 3-hydroxybutyryl-CoA epimerase: MUY14_44845.
Acetoacetyl-CoA <=> Acetyl-CoA. 2 Acetyl-CoA <=> CoA + Acetoacetyl-CoA (R00238, EC 2.3.1.9). Catalysed by acetyl-CoA C-acetyltransferase: MUY14_01780, MUY14_18580, MUY14_23635, MUY14_23660, MUY14_28635, MUY14_37390, MUY14_43650, MUY14_44840.
(2S)-Ethylmalonyl-CoA <=> (2R)-Ethylmalonyl-CoA (R09979, EC 5.1.99.1). Catalysed by methylmalonyl-CoA/ethylmalonyl-CoA epimerase: mce.
(2R)-Ethylmalonyl-CoA <=> (2S)-Methylsuccinyl-CoA (R09292, EC 5.4.99.63). Catalysed by ethylmalonyl-CoA mutase: MUY14_45410.
Hydrogen peroxide => Oxygen. 2 Hydrogen peroxide <=> Oxygen + 2 H2O (R00009, EC 1.11.1.6). Catalysed by catalase: MUY14_14890.
Glycine => L-Serine. 5,10-Methylenetetrahydrofolate + Glycine + H2O <=> Tetrahydrofolate + L-Serine (R00945, EC 2.1.2.1). Catalysed by glycine hydroxymethyltransferase: MUY14_27405, MUY14_39840, MUY14_46650.
(S)-Malate <=> Pyruvate. (S)-Malate + NAD+ <=> Pyruvate + CO2 + NADH + H+ (R00214, EC 1.1.1.38). Catalysed by malate dehydrogenase (oxaloacetate-decarboxylating): MUY14_41145, MUY14_44495.
Acetate <=> Acetyl phosphate. ATP + Acetate <=> ADP + Acetyl phosphate (R00315, EC 2.7.2.1). Catalysed by acetate kinase: MUY14_07405, MUY14_08485.
Acetate => Acetyl-CoA. ATP + Acetate + CoA <=> AMP + Diphosphate + Acetyl-CoA (R00235, EC 6.2.1.1). Catalysed by acetyl-CoA synthetase: MUY14_16855, acs (MUY14_39630).
3-Oxopropanoate => Acetyl-CoA. 3-Oxopropanoate + CoA + NAD+ <=> Acetyl-CoA + CO2 + NADH + H+ (R00705, EC 1.2.1.18, 1.2.1.27). Catalysed by malonate-semialdehyde dehydrogenase (acetylating) / methylmalonate-semialdehyde dehydrogenase: MUY14_03760, MUY14_20115.
3-Oxopropanoate => Acetyl-CoA. 3-Oxopropanoate + CoA + NADP+ <=> Acetyl-CoA + CO2 + NADPH + H+ (R00706, EC 1.2.1.18). Catalysed by malonate-semialdehyde dehydrogenase (acetylating) / methylmalonate-semialdehyde dehydrogenase: MUY14_03760, MUY14_20115.
O-Acetyl-L-serine + Hydrogen sulfide => L-Cysteine. O-Acetyl-L-serine + Hydrogen sulfide <=> L-Cysteine + Acetate (R00897, EC 2.5.1.47). Catalysed by cysteine synthase: MUY14_15690, MUY14_34075.
2-Oxoglutarate <=> L-Glutamate. L-Glutamate + NADP+ + H2O <=> 2-Oxoglutarate + Ammonia + NADPH + H+ (R00248, EC 1.4.1.3). Catalysed by glutamate dehydrogenase (NAD(P)+): MUY14_12780, MUY14_29860.
L-Glutamate => L-threo-3-Methylaspartate. L-threo-3-Methylaspartate <=> L-Glutamate (R00262, EC 5.4.99.1). Catalysed by methylaspartate mutase sigma subunit: MUY14_13935.
Pyruvate => Acetyl-CoA. Pyruvate + CoA + NAD+ <=> Acetyl-CoA + CO2 + NADH + H+ (R00209, EC 1.2.1.104). Catalysed by pyruvate dehydrogenase E1 component: aceE (MUY14_25850), MUY14_26580; dihydrolipoyl dehydrogenase: lpdA; pyruvate dehydrogenase E2 component (dihydrolipoyllysine-residue acetyltransferase): sucB (MUY14_25610).
Crotonoyl-CoA => Butanoyl-CoA. Butanoyl-CoA + NADP+ <=> Crotonoyl-CoA + NADPH + H+ (R09738, EC 1.3.1.86). Catalysed by crotonyl-CoA reductase: ccrA (MUY14_28655).
(S)-3-Hydroxybutanoyl-CoA <=> Acetoacetyl-CoA. (S)-3-Hydroxybutanoyl-CoA + NADP+ <=> Acetoacetyl-CoA + NADPH + H+ (R01976, EC 1.1.1.157). Catalysed by 3-hydroxybutyryl-CoA dehydrogenase: MUY14_10225, MUY14_38510, MUY14_39005, MUY14_45495.
2-Oxoglutarate => Succinyl-CoA. 2-Oxoglutarate + CoA + NAD+ <=> Succinyl-CoA + CO2 + NADH + H+ (R08549, EC 1.2.1.105). Catalysed by dihydrolipoyl dehydrogenase: lpdA; multifunctional 2-oxoglutarate metabolism enzyme: MUY14_44555.
alpha-D-Glucose 6-phosphate <=> beta-D-Fructose 6-phosphate (R02740, EC 5.3.1.9). Catalysed by glucose-6-phosphate isomerase: MUY14_22190.
L-Serine => Ammonia + Pyruvate. L-Serine <=> Pyruvate + Ammonia (R00220, EC 4.3.1.17). Catalysed by L-serine dehydratase: MUY14_27395.
Formate => CO2. Formate + NAD+ <=> H+ + CO2 + NADH (R00519, EC 1.17.1.9). Catalysed by formate dehydrogenase major subunit: MUY14_19520; formate dehydrogenase iron-sulfur subunit: MUY14_19525.
D-Glucono-1,5-lactone => D-Gluconic acid. D-Glucono-1,5-lactone + H2O <=> D-Gluconic acid (R01519, EC 3.1.1.17). Catalysed by gluconolactonase: MUY14_27475.

This pathway is Carbon metabolism - Amycolatopsis sp. FBCC-B4732.
KEGG pathway aprt01200
Class: Pathway map

Modules complete in this genome
Serine biosynthesis, glycerate-3P => serine (M00020)
Citrate cycle, first carbon oxidation, oxaloacetate => 2-oxoglutarate (M00010)
Citrate cycle, second carbon oxidation, 2-oxoglutarate => oxaloacetate (M00011)
Glyoxylate cycle (M00012)
Glycolysis, core module involving three-carbon compounds (M00002)
Pentose phosphate pathway, oxidative phase, glucose-6P => ribulose-5P (M00006)
Glycolysis (Embden-Meyerhof pathway), glucose => pyruvate (M00001)
Pentose phosphate pathway, non-oxidative phase, fructose-6P => ribose-5P (M00007)
Entner-Doudoroff pathway, glucose-6P => glyceraldehyde-3P + pyruvate (M00008)
Citrate cycle (TCA cycle, Krebs cycle) (M00009)
Propanoyl-CoA metabolism, propanoyl-CoA => succinyl-CoA (M00741)
Glycine cleavage system (M00621)
Pyruvate oxidation, pyruvate => acetyl-CoA (M00307)
